Reactions with no subsystem in Prevotella corporis (part 2 of 2)
Subsystem of 28128.0 (lanl/friendlyNets), a genome-scale metabolic model of Prevotella corporis. It holds 192 reactions and 156 genes.

- two disacharide linked murein units, tetrapeptide corsslinked tetrapeptide (A2pm->D-ala) (middle of chain) + H2O ⇌ two linked disacharide tetrapeptide murein units (uncrosslinked, middle of chain) in the cytosol. murein D,D-endopeptidase (murein4px4p) (periplasm), encoded by WP_060940020.1.
- 1,2-didodecanoyl-sn-glycerol 3-phosphate + CTP → CDP-1,2-didodecanoylglycerol + PPi + H+ in the cytosol. CDP-diacylglycerol synthetase (n-C12:0) (EC 2.7.7.41), encoded by WP_060940004.1.
- 14-methyl-3-hydroxy-hexa-decanoyl-ACP ⇌ 14-methyl-trans-hexa-dec-2-enoyl-ACP + H2O in the cytosol. 14-methyl-3-hydroxy-hexa-decanoyl-ACP hydro-lyase (EC 4.2.1.0), encoded by WP_060940103.1.
- NADH + H+ + 14-methyl-trans-hexa-dec-2-enoyl-ACP → 14-methyl-hexa-decanoyl-ACP + NAD in the cytosol. 14-methyl-trans-hexa-dec-2-enoyl-ACP:NAD+ oxidoreductase (A-specific) (EC 1.3.1.0), encoded by WP_025876005.1.
- Ala-Leu + H2O → L-Leucine + L-Alanine in the cytosol. aminopeptidase (EC 3.4.13.18), encoded by WP_060939910.1 or WP_025876811.1.
- 15-methyl-3-hydroxy-hexa-decanoyl-ACP ⇌ H2O + 15-methyl-trans-hexa-dec-2-enoyl-ACP in the cytosol. 15-methyl-3-hydroxy-hexa-decanoyl-ACP hydro-lyase (EC 4.2.1.0), encoded by WP_060940103.1.
- 15-methyl-trans-hexa-dec-2-enoyl-ACP + NADH + H+ → 15-methyl-hexa-decanoyl-ACP + NAD in the cytosol. 15-methyl-trans-hexa-dec-2-enoyl-ACP:NAD+ oxidoreductase (A-specific) (EC 1.3.1.0), encoded by WP_025876005.1.
- fa12 + ATP + CoA → fa12coa + PPi + AMP in the cytosol. FACOAL170(anteiso) (EC 6.2.1.3), encoded by WP_060940915.1 or WP_060940827.1.
- → Protein biosynthesis in the cytosol. Protein biosynthesis, encoded by (WP_060940559.1 and WP_060939988.1 and WP_025874853.1 and WP_004355224.1 and WP_025874732.1 and WP_028901628.1 and WP_025875854.1 and WP_025876521.1 and WP_028901622.1 and WP_060939906.1 and WP_025875115.1 and WP_025875813.1 and WP_025875874.1 and WP_025877158.1 and WP_060940459.1 and WP_025875887.1 and WP_025875113.1 and WP_060941179.1 and WP_025875862.1 and WP_081410088.1 and WP_025877156.1 and WP_025875856.1 and WP_025875846.1 and WP_060940622.1 and WP_025875848.1 and WP_060940791.1 and WP_060940380.1 and WP_025874824.1 and WP_025875868.1 and WP_025876914.1 and WP_028901655.1 and WP_060940283.1 and WP_025875852.1 and WP_025875872.1 and WP_060940445.1 and WP_060939908.1 and WP_025876142.1 and WP_060939903.1 and (WP_025875968.1 or WP_060941414.1) and WP_025876803.1 and WP_060940012.1 and WP_025875860.1 and WP_060940900.1 and WP_025875030.1 and WP_082745742.1 and WP_025875969.1 and WP_060941212.1 and WP_060939905.1 and WP_060941259.1 and WP_025875876.1 and WP_025876076.1 and WP_004335771.1 and WP_025875843.1 and WP_028901784.1 and WP_025875615.1 and WP_060939907.1 and WP_060939912.1 and WP_060939911.1 and WP_060940286.1 and WP_025876194.1 and WP_025876805.1 and WP_025875841.1 and WP_025877127.1 and WP_008821997.1 and WP_025875858.1 and WP_028902023.1 and WP_060939904.1 and WP_028902024.1 and WP_025875870.1) or WP_060940825.1 or WP_025876885.1 or WP_028901629.1 or WP_028901627.1.
- ATP + Phosphate ⇌ ADP + PPi in the cytosol. polyphosphate kinase (EC 2.7.4.1), encoded by WP_060940778.1.
- GDP-L-rhamnose + NADP ⇌ GDP-4-oxo-L-rhamnose + NADPH + H+ in the cytosol. dTDP-6-deoxy-L-mannose:NADP+ 4-oxidoreductase (EC 1.1.1.133), encoded by WP_060940549.1.
- 1,2-dihexadec-9-enoyl-sn-glycerol 3-phosphate + CTP → PPi + H+ + CDP-1,2-dihexadec-9-enoylglycerol in the cytosol. CDP-diacylglycerol synthetase (n-C16:1) (EC 2.7.7.41), encoded by WP_060940004.1.
- 1,2-dianteisopentadecanoyl-sn-glycerol 3-phosphate + CTP → PPi + H+ + CDP-1,2-dianteisopentadecanoylglycerol in the cytosol. anteisopentadecanoyl-phosphatidate cytidylyltransferase (EC 2.7.7.41), encoded by WP_060940004.1.
- N-Acetyl-D-glucosamine(anhydrous)N-Acetylmuramyl-tripeptide + H2O ⇌ L-alanine-D-glutamate-meso-2,6-diaminoheptanedioate + N-Acetyl-D-glucosamine(anhydrous)N-Acetylmuramic acid in the cytosol. N-Acetyl-D-glucosamine(anhydrous)N-Acetylmuramyl-tripeptide amidase, encoded by WP_060939950.1.
- 1,6-anhydrous-N-Acetylmuramyl-tripeptide + H2O ⇌ 1,6-anhydrous-N-Acetylmuramate + L-alanine-D-glutamate-meso-2,6-diaminoheptanedioate in the cytosol. anhydrous-N-Acetylmuramyl-tripeptide amidase, encoded by WP_060939950.1.
- 1,6-anhydrous-N-Acetylmuramyl-tetrapeptide + H2O ⇌ L-alanine-D-glutamate-meso-2,6-diaminoheptanedioate-D-alanine + 1,6-anhydrous-N-Acetylmuramate in the cytosol. anhydrous-N-Acetylmuramyl-tetrapeptide amidase, encoded by WP_060939950.1.
- N-Acetyl-D-glucosamine(anhydrous)N-Acetylmuramyl-tetrapeptide + H2O ⇌ L-alanine-D-glutamate-meso-2,6-diaminoheptanedioate-D-alanine + N-Acetyl-D-glucosamine(anhydrous)N-Acetylmuramic acid in the cytosol. N-Acetyl-D-glucosamine(anhydrous)N-Acetylmuramyl-tetrapeptide amidase, encoded by WP_060939950.1.
- NADH + H2O2 + H+ → 2 H2O + NAD in the cytosol. NADH:hydrogen-peroxide oxidoreductase (EC 1.11.1.1), encoded by WP_025874934.1 or WP_060941042.1.
- ATP + CoA + hexadecenoate → Hexadecenoyl-CoA + PPi + AMP in the cytosol. fatty-acid--CoA ligase (hexadecenoate), peroxisomal, encoded by WP_060940915.1 or WP_060940827.1.
- D-Fructose + ATP → ADP + H+ + D-fructose-6-phosphate in the cytosol. ATP:D-fructose 6-phosphotransferase (EC 2.7.1.1, 2.7.1.4), encoded by WP_060941364.1.
- Octadecenoyl-ACP + 1-octadec-11-enoyl-sn-glycerol 3-phosphate + H+ → 1,2-dioctadec-11-enoyl-sn-glycerol 3-phosphate + ACP in the cytosol. 1-octadec-7-enoyl-sn-glycerol 3-phosphate O-acyltransferase (n-C18:1) (EC 2.3.1.51), encoded by WP_060940744.1.
- CTP + 1,2-dioctadec-11-enoyl-sn-glycerol 3-phosphate → CDP-1,2-dioctadec-11-enoylglycerol + PPi + H+ in the cytosol. CDP-diacylglycerol synthetase (n-C18:1) (EC 2.7.7.41), encoded by WP_060940004.1.
- 1,2-dianteisoheptadecanoyl-sn-glycerol 3-phosphate + CTP → PPi + H+ + CDP-1,2-dianteisoheptadecanoylglycerol in the cytosol. anteisoheptadecanoyl-phosphatidate cytidylyltransferase (EC 2.7.7.41), encoded by WP_060940004.1.
- R-3-Hydroxyoctadecanoyl-acyl-carrierprotein- ⇌ trans-octadec-2-enoyl-[acyl-carrier protein] + H2O in the cytosol. 3-hydroxyacyl-[acyl-carrier-protein] dehydratase (n-C18:0) (EC 4.2.1.61), encoded by WP_060940103.1.
- NADH + H+ + trans-octadec-2-enoyl-[acyl-carrier protein] ⇌ Octadecanoyl-ACP + NAD in the cytosol. enoyl-[acyl-carrier-protein] reductase (NADH) (n-C18:0) (EC 1.3.1.9), encoded by WP_025876005.1.
- H2O + Maltohexaose ⇌ D-Glucose + Maltopentaose in the cytosol. Maltodextrin glucosidase (maltohexaose), encoded by WP_231728329.1 or WP_262500442.1 or WP_262500448.1 or WP_060940966.1 or WP_156439238.1 or WP_197417923.1.
- Maltopentaose + H2O ⇌ Maltotetraose + D-Glucose in the cytosol. Maltodextrin glucosidase (maltopentaose), encoded by WP_231728329.1 or WP_262500442.1 or WP_262500448.1 or WP_060940966.1 or WP_156439238.1 or WP_197417923.1.
- Maltose + Maltohexaose ⇌ Maltoheptaose + D-Glucose in the cytosol. Amylomaltase (maltohexaose) (EC 2.4.1.25), encoded by WP_060940599.1.
- Phosphate + Maltopentaose ⇌ Glucose-1-phosphate + Maltotetraose in the cytosol. Maltodextrin phosphorylase (maltopentaose), encoded by WP_060940692.1.
- Glycogen + Phosphate ⇌ glycogen(n-1) + Glucose-1-phosphate in the cytosol. 1,4-alpha-glucan-branching enzyme, encoded by WP_060940692.1.
- Phosphate + Maltohexaose ⇌ Glucose-1-phosphate + Maltopentaose in the cytosol. Maltodextrin phosphorylase (maltohexaose), encoded by WP_060940692.1.
- 10-methyl-3-hydroxy-dodecanoyl-ACP ⇌ 10-methyl-trans-dodec-2-enoyl-ACP + H2O in the cytosol. 10-methyl-3-hydroxy-dodecanoyl-ACP hydro-lyase (EC 4.2.1.0), encoded by WP_060940103.1.
- NADH + H+ + 10-methyl-trans-dodec-2-enoyl-ACP → 10-methyl-dodecanoyl-ACP + NAD in the cytosol. 10-methyl-trans-dodec-2-enoyl-ACP:NAD+ oxidoreductase (A-specific) (EC 1.3.1.0), encoded by WP_025876005.1.
- hexadecanoyl-acp + Malonyl-acyl-carrierprotein- → CO2 + ACP + 3-Oxooctodecanoyl-ACP in the cytosol. 3-Oxooctodecanoyl-ACP:malonyl-[acyl-carrier-protein] C-acyltransferase (decarboxylating) (EC 2.3.1.0), encoded by WP_060941397.1.
- 3-Oxooctodecanoyl-ACP + NADPH + H+ ⇌ 3-Hydroxyoctodecanoyl-ACP + NADP in the cytosol. 3-Hydroxyoctodecanoyl-ACP:NADP+ oxidoreductase (EC 1.1.1.0), encoded by WP_060940121.1.
- 3-Hydroxyoctodecanoyl-ACP ⇌ trans-Octodec-2-enoyl-ACP + H2O in the cytosol. trans-Octodec-2-enoyl-ACP hydro-lyase (EC 4.2.1.0), encoded by WP_060940103.1.
- Isopentadecanoyllipoteichoic acid (n=24), linked, unsubstituted + 24 UDP-N-acetylglucosamine ⇌ Isopentadecanoyllipoteichoic acid (n=24), linked, N-acetyl-D-glucosamine + 24 UDP in the cytosol. isopentadecanoyl-lipoteichoic acid synthesis (n=24), linked, N-acetylglucosamine substituted (EC 2.7.8.-), encoded by WP_060940148.1.
- fa1 + ATP + CoA → fa1coa + PPi + AMP in the cytosol. FACOAL140(ISO) (EC 6.2.1.3), encoded by WP_060940915.1 or WP_060940827.1.
- 1,2-dihexadecanoyl-sn-glycerol 3-phosphate + CTP → CDP-1,2-dihexadecanoylglycerol + PPi + H+ in the cytosol. CDP-diacylglycerol synthetase (n-C16:0) (EC 2.7.7.41), encoded by WP_060940004.1.
- 9-methyl-trans-dec-2-enoyl-ACP + NADH + H+ → 9-methyl-decanoyl-ACP + NAD in the cytosol. 9-methyl-trans-dec-2-enoyl-ACP:NAD+ oxidoreductase (A-specific) (EC 1.3.1.0), encoded by WP_025876005.1.
- 4-methyl-trans-pent-2-enoyl-ACP + NADH + H+ → 4-methyl-pentanoyl-ACP + NAD in the cytosol. 4-methyl-trans-pent-2-enoyl-ACP:NAD+ oxidoreductase (A-specific) (EC 1.3.1.0), encoded by WP_025876005.1.
- 12-methyl-trans-tridec-2-enoyl-ACP + NADH + H+ → 12-methyl-tridecanoyl-ACP + NAD in the cytosol. 12-methyl-trans-tridec-2-enoyl-ACP:NAD+ oxidoreductase (A-specific) (EC 1.3.1.0), encoded by WP_025876005.1.
- H2O + Glycerone-phosphate → Glycerone + Phosphate in the cytosol. Glycerone phosphate phosphohydrolase (alkaline optimum) (EC 3.1.3.1, 3.1.3.2), encoded by WP_060941141.1.
- fa11 + ATP + CoA → fa11coa + PPi + AMP in the cytosol. FACOAL170(ISO) (EC 6.2.1.3), encoded by WP_060940915.1 or WP_060940827.1.
- 4-methyl-3-hydroxy-hexanoyl-ACP ⇌ 4-methyl-trans-hex-2-enoyl-ACP + H2O in the cytosol. 4-methyl-3-hydroxy-hexanoyl-ACP hydro-lyase (EC 4.2.1.0), encoded by WP_060940103.1.
- NADH + H+ + 4-methyl-trans-hex-2-enoyl-ACP → 4-methyl-hexanoyl-ACP + NAD in the cytosol. 4-methyl-trans-hex-2-enoyl-ACP:NAD+ oxidoreductase (A-specific) (EC 1.3.1.0), encoded by WP_025876005.1.
- Stearoyllipoteichoic acid (n=24), linked, unsubstituted + 24 UDP-N-acetylglucosamine ⇌ Stearoyllipoteichoic acid (n=24), linked, N-acetyl-D-glucosamine + 24 UDP in the cytosol. stearoyl-lipoteichoic acid synthesis (n=24), linked, N-acetylglucosamine substituted (EC 2.7.8.-), encoded by WP_060940148.1.
- fa3 + ATP + CoA → fa3coa + PPi + AMP in the cytosol. FACOAL150(ISO) (EC 6.2.1.3), encoded by WP_060940915.1 or WP_060940827.1.
- 1,2-diisopentadecanoyl-sn-glycerol 3-phosphate + CTP → PPi + H+ + CDP-1,2-diisopentadecanoylglycerol in the cytosol. isopentadecanoyl-phosphatidate cytidylyltransferase (EC 2.7.7.41), encoded by WP_060940004.1.
- Dihydrolipoamide + NAD ⇌ Lipoamide + NADH + H+ in the cytosol. Dihydrolipoamide:NAD+ oxidoreductase (EC 1.8.1.4), encoded by WP_060939971.1.
- Isohexadecanoyllipoteichoic acid (n=24), linked, unsubstituted + 24 UDP-N-acetylglucosamine ⇌ Isohexadecanoyllipoteichoic acid (n=24), linked, N-acetyl-D-glucosamine + 24 UDP in the cytosol. isohexadecanoyl-lipoteichoic acid synthesis (n=24), linked, N-acetylglucosamine substituted (EC 2.7.8.-), encoded by WP_060940148.1.
- three disacharide linked murein units (tetrapeptide crosslinked tetrapeptide (A2pm->D-ala) & tetrapeptide corsslinked tetrapeptide (A2pm->D-ala)) (middle of chain) + H2O ⇌ three disacharide linked murein units (tetrapeptide crosslinked tetrapeptide (A2pm->D-ala), one uncrosslinked tetrapaptide) (middle of chain) in the cytosol. murein D,D-endopeptidase (murein4px4px4p) (periplasm), encoded by WP_060940020.1.
- 8-methyl-trans-non-2-enoyl-ACP + NADH + H+ → 8-methyl-nonanoyl-ACP + NAD in the cytosol. 8-methyl-trans-non-2-enoyl-ACP:NAD+ oxidoreductase (A-specific) (EC 1.3.1.0), encoded by WP_025876005.1.
- (R)-3-hydroxy-cis-myristol-7-eoyl-[acyl-carrier protein] ⇌ trans-3-cis-7-myristoleoyl-[acyl-carrier protein] + H2O in the cytosol. 3-hydroxyacyl-[acyl-carrier-protein] dehydratase (n-C14:1) (EC 4.2.1.61), encoded by WP_060940103.1.
- Acetamide + H2O → NH3 + Acetate in the cytosol. Acetamide amidohydrolase (EC 3.5.1.4), encoded by WP_060940214.1.
- Myristoyllipoteichoic acid (n=24), linked, unsubstituted + 24 UDP-N-acetylglucosamine ⇌ Myristoyllipoteichoic acid (n=24), linked, N-acetyl-D-glucosamine + 24 UDP in the cytosol. myristoyl-lipoteichoic acid synthesis (n=24), linked, N-acetylglucosamine substituted (EC 2.7.8.-), encoded by WP_060940148.1.
- Protein dithiol + NADP ⇌ Protein disulfide + NADPH + H+ in the cytosol. protein-dithiol:NADP+ oxidoreductase (EC 1.8.1.8), encoded by WP_060941080.1.
- Cystathionine + H2O → NH3 + Pyruvate + Homocysteine in the cytosol. Cystathionine L-homocysteine-lyase (deaminating) (EC 4.4.1.8), encoded by WP_060940282.1.
- UTP + Pyruvate → UDP + Phosphoenolpyruvate + H+ in the cytosol. UTP:pyruvate 2-O-phosphotransferase (EC 2.7.1.40), encoded by WP_025877889.1.
- Reducedferredoxin + CO2 + Acetyl-CoA + H+ ⇌ Oxidizedferredoxin + CoA + Pyruvate in the cytosol. pyruvate ferredoxin oxidoreductase (EC 1.2.7.1), encoded by WP_060941168.1.
- Pyruvate + CTP → Phosphoenolpyruvate + H+ + CDP in the cytosol. CTP:pyruvate 2-O-phosphotransferase (EC 2.7.1.40), encoded by WP_025877889.1.
- H2O + ATP + CO2 + Pyruvate → ADP + Phosphate + Oxaloacetate + 2 H+ in the cytosol. pyruvate carboxylase, no gene assigned.
- Indolepyruvate + CoA + Oxidizedferredoxin ⇌ S-2-(Indol-3-yl)acetyl-CoA + CO2 + Reducedferredoxin in the cytosol. 3-(indol-3-yl)pyruvate:ferredoxin oxidoreductase (decarboxylating,CoA-indole-acetylating) (EC 1.2.7.8), encoded by WP_060941449.1 or WP_025875331.1.
- H2O + NAD + AIR ⇌ NADH + 2 Formate + 4 H+ + 4-Amino-5-phosphomethyl-2-methylpyrimidine in the cytosol. 4-amino-2-methyl-5-phosphomethylpyrimidine synthetase, encoded by WP_060940387.1.
- 1,2-diisoheptadecanoyl-sn-glycerol 3-phosphate + CTP → PPi + H+ + CDP-1,2-diisoheptadecanoylglycerol in the cytosol. isoheptadecanoyl-phosphatidate cytidylyltransferase (EC 2.7.7.41), encoded by WP_060940004.1.
- Isotetradecanoyllipoteichoic acid (n=24), linked, unsubstituted + 24 UDP-N-acetylglucosamine ⇌ Isotetradecanoyllipoteichoic acid (n=24), linked, N-acetyl-D-glucosamine + 24 UDP in the cytosol. isotetradecanoyl-lipoteichoic acid synthesis (n=24), linked, N-acetylglucosamine substituted (EC 2.7.8.-), encoded by WP_060940148.1.
- ATP + PPi + H+ ⇌ ADP + Triphosphate in the cytosol. polyphosphate kinase (EC 2.7.4.1), encoded by WP_060940778.1.
- AMP + Triphosphate ⇌ ADP + PPi in the cytosol. adenylate kinase (Inorganic triphosphate), encoded by WP_060941065.1.
- Reduced-Flavoproteins + 2 Cbi(II) + 2 ATP ⇌ Oxidized-Flavoproteins + 3 H+ + 2 Triphosphate + 2 Adenosyl cobinamide in the cytosol. rxn42230_c0 (EC 2.5.1.17), encoded by WP_025875792.1 or WP_082745810.1.
- octadecenoate + ATP + CoA → Octadecenoyl-CoA + PPi + AMP in the cytosol. fatty-acid--CoA ligase (octadecenoate), encoded by WP_060940915.1 or WP_060940827.1.
- H2O + TTP → PPi + 2 H+ + dTMP in the cytosol. Nucleoside triphosphate pyrophosphorylase (dttp) (EC 3.6.1.-), encoded by WP_060940790.1.
- NAD + 4-(Phosphonooxy)-threonine → 3-Amino-2-oxopropyl phosphate + NADH + CO2 in the cytosol. 4-(phosphonooxy)threonine:NAD oxidoreductase (EC 1.1.1.262), encoded by WP_060940739.1.
- 5-Hydroxyisourate + H2O → CO2 + H+ + (R)-Allantoin in the cytosol. rxn04132, no gene assigned.
- H2O + 5-Hydroxyisourate → Allantoin + CO2 + H+ in the cytosol. rxn04133, no gene assigned.
- Glyoxalate + NH3 → Iminoglycine + H2O in the cytosol. RXN-13329, no gene assigned.
- all-trans-Heptaprenyl diphosphate + Isopentenyldiphosphate → PPi + H+ + Farnesylfarnesylgeraniol in the cytosol. rxn12008 (EC 2.5.1.-), no gene assigned.
- NADPH + NH3 + 2 H+ + tetrahydrodipicolinate → NADP + meso-2,6-Diaminopimelate in the cytosol. diaminopimelate dehydrogenase, no gene assigned.
- heptosyl-heptosyl-kdo2-lipidA + ATP → phospho-heptosyl-heptosyl-kdo2-lipidA + ADP + 4 H+ in the cytosol. LPS heptose kinase I (LPS core synthesis), no gene assigned.
- ADP-L-glycero-D-manno-heptose + phospho-heptosyl-heptosyl-kdo2-lipidA → ADP + heptosyl-phospho-heptosyl-heptosyl-kdo2-lipidA in the cytosol. heptosyltransferase III (LPS core synthesis), no gene assigned.
- heptosyl-phospho-heptosyl-heptosyl-kdo2-lipidA + ATP → phospho-heptosyl-phospho-heptosyl-heptosyl-kdo2-lipidA + ADP + H+ in the cytosol. LPS heptose kinase II (LPS core synthesis), no gene assigned.
- CMP-KDO + phospho-heptosyl-phospho-heptosyl-heptosyl-kdo2-lipidA → CMP + H+ + kdo-phospho-heptosyl-phospho-heptosyl-heptosyl-kdo2-lipidA in the cytosol. 3-deoxy-D-manno-octulosonic acid transferase III (LPS core biosynthesis), no gene assigned.
- kdo-phospho-heptosyl-phospho-heptosyl-heptosyl-kdo2-lipidA + 4 H+ + dTDP-rhamnose → inner core oligosaccharide lipid A + dTDP in the cytosol. rhamnosyltransferase I (LPS core biosynthesis), no gene assigned.
- UDP-glucose + inner core oligosaccharide lipid A → UDP + 4 H+ + glucosyl-inner core oligosaccharide lipid A in the cytosol. glucosyltransferase I (LPS core synthesis), no gene assigned.
- glucosyl-inner core oligosaccharide lipid A + UDP-glucose → galactosyl-glucosyl-inner core oligosaccharide lipid A + UDP in the cytosol. galactosyltransferase I (LPS core synthesis), no gene assigned.
- UDP-glucose + galactosyl-glucosyl-inner core oligosaccharide lipid A → UDP + glucosyl-galactosyl-glucosyl-inner core oligosaccharide lipid A in the cytosol. glucosyltransferase II (LPS core synthesis), no gene assigned.
- glucosyl-galactosyl-glucosyl-inner core oligosaccharide lipid A + UDP-glucose → UDP + glucosyl-glucosyl-galactosyl-glucosyl-inner core oligosaccharide lipid A in the cytosol. glucosyltransferase III (LPS core synthesis), no gene assigned.
- glucosyl-glucosyl-galactosyl-glucosyl-inner core oligosaccharide lipid A + ADP-L-glycero-D-manno-heptose → ADP + core oligosaccharide lipid A in the cytosol. heptosyltransferase IV (LPS core synthesis), no gene assigned.
- Fumarate + 2-Demethylmenaquinol 8 → Succinate + 2-Demethylmenaquinone 8 in the cytosol. fumarate reductase (EC 1.3.99.1), no gene assigned.
- 1,2-Diacyl-sn-glycerol dioctadecanoyl + ATP → ADP + 1,2-dioctadecanoyl-sn-glycerol 3-phosphate in the cytosol. diacylglycerol kinase (n-C18:0) (EC 2.7.1.107), no gene assigned.
- 1,2-dioctadecanoyl-sn-glycerol 3-phosphate + CTP → CDP-1,2-dioctadecanoylglycerol + PPi + H+ in the cytosol. CDP-diacylglycerol synthetase (n-C18:0) (EC 2.7.7.41), encoded by WP_060940004.1.
- H2O + Adenosine 3-5-bisphosphate → Phosphate + AMP in the cytosol. Adenosine 3',5'-bisphosphate 3'-phosphohydrolase (EC 3.1.3.7), no gene assigned.
- 5-Amino-6--5-phosphoribitylaminouracil + 4--1-D-Ribitylamino-5-aminouracil → Phosphate + 2 6-7-Dimethyl-8--1-D-ribityllumazine in the cytosol. riboflavin synthase alpha chain, no gene assigned.
- NADPH + H+ + 3-oxodecanoyl-acp → NADP + 3-hydroxydecanoyl-acp in the cytosol. 3-oxoacyl-[acyl-carrier-protein] reductase, no gene assigned.
- 3-hydroxydecanoyl-acp → H2O + (2E)-Decenoyl-[acp] in the cytosol. 3-hydroxyacyl-[acyl-carrier-protein] dehydrase, no gene assigned.
- H2O + AIR → 2 Formate + 4 H+ + 4-Amino-5-phosphomethyl-2-methylpyrimidine in the cytosol. 4-amino-2-methyl-5-phosphomethylpyrimidine synthetase, no gene assigned.
- Chlorophyll b + NADP → 7(1)-Hydroxychlorophyll a + NADPH + O2 in the cytosol. RXN-7678, no gene assigned.